# Microbial metabolism in diverse environments - Theileria equi
KEGG pathway beq01120
Organism: Theileria equi (Eukaryotes > Protists > Alveolates > Apicomplexans)
Derived from the reference map by orthology, which does not show that the pathway is active here.
Class: Pathway map

Pentose phosphate pathway, oxidative phase, glucose-6P => ribulose-5P (module M00006, partly present)
Step 1: beta-D-Glucose 6-phosphate <=> D-Glucono-1,5-lactone 6-phosphate. beta-D-Glucose 6-phosphate + NADP+ <=> D-Glucono-1,5-lactone 6-phosphate + NADPH + H+ (R02736, EC 1.1.1.363, 1.1.1.49). Catalysed by glucose-6-phosphate 1-dehydrogenase: BEWA_012440. Alternatively: beta-D-Glucose 6-phosphate + NAD+ <=> D-Glucono-1,5-lactone 6-phosphate + NADH + H+ (R10907, EC 1.1.1.363). Catalysed by glucose-6-phosphate 1-dehydrogenase: BEWA_012440.
Step 2: D-Glucono-1,5-lactone 6-phosphate <=> 6-Phospho-D-gluconate. Reaction R02035. No gene is listed for this step.
Step 3: 6-Phospho-D-gluconate <=> D-Ribulose 5-phosphate. 6-Phospho-D-gluconate + NADP+ <=> D-Ribulose 5-phosphate + CO2 + NADPH + H+ (R01528, EC 1.1.1.44). Catalysed by 6-phosphogluconate dehydrogenase: BEWA_032630. Alternatively: 6-Phospho-D-gluconate + NAD+ <=> D-Ribulose 5-phosphate + CO2 + NADH + H+ (R10221, EC 1.1.1.343). Catalysed by 6-phosphogluconate dehydrogenase: BEWA_032630.

C4-dicarboxylic acid cycle, phosphoenolpyruvate carboxykinase type (module M00170, partly present)
Step 1: Phosphoenolpyruvate <=> Oxaloacetate. Reaction R00345. No gene is listed for this step.
Step 2: Oxaloacetate <=> L-Aspartate. L-Aspartate + 2-Oxoglutarate <=> Oxaloacetate + L-Glutamate (R00355, EC 2.6.1.1). Catalysed by aspartate aminotransferase, cytoplasmic: BEWA_017760.
Step 3: L-Aspartate <=> Oxaloacetate. Reaction R00355 (BEWA_017760), as in step 2 of module M00170.
Step 4: Oxaloacetate <=> Phosphoenolpyruvate. ATP + Oxaloacetate <=> ADP + Phosphoenolpyruvate + CO2 (R00341, EC 4.1.1.49). Catalysed by phosphoenolpyruvate carboxykinase (ATP): BEWA_028950.

Further reactions
* Succinate <=> Fumarate. Quinone + Succinate <=> Hydroquinone + Fumarate (R02164, EC 1.3.5.1). Catalysed by succinate dehydrogenase (ubiquinone) flavoprotein subunit: BEWA_016000; succinate dehydrogenase (ubiquinone) iron-sulfur subunit: BEWA_032800.
* Fumarate <=> (S)-Malate. (S)-Malate <=> Fumarate + H2O (R01082, EC 4.2.1.2). Catalysed by fumarate hydratase, class I: BEWA_036470.
* Acetoacetyl-CoA <=> Acetyl-CoA. 2 Acetyl-CoA <=> CoA + Acetoacetyl-CoA (R00238, EC 2.3.1.9). Catalysed by acetyl-CoA C-acetyltransferase: BEWA_002450.
* 2-Oxoglutarate <=> Isocitrate. Isocitrate + NADP+ <=> 2-Oxoglutarate + CO2 + NADPH + H+ (R00267, EC 1.1.1.42). Catalysed by isocitrate dehydrogenase: BEWA_006980.
* Isocitrate <=> cis-Aconitate. Isocitrate <=> cis-Aconitate + H2O (R01900, EC 4.2.1.3). Catalysed by aconitate hydratase: BEWA_042630.
* cis-Aconitate <=> Citrate. Citrate <=> cis-Aconitate + H2O (R01325, EC 4.2.1.3). Catalysed by aconitate hydratase: BEWA_042630.
* Oxaloacetate + Acetyl-CoA <=> Citrate. Citrate + CoA <=> Acetyl-CoA + H2O + Oxaloacetate (R00351, EC 2.3.3.1). Catalysed by citrate synthase: BEWA_024910.
* Isocitrate <=> Oxalosuccinate. Isocitrate + NADP+ <=> Oxalosuccinate + NADPH + H+ (R01899, EC 1.1.1.42). Catalysed by isocitrate dehydrogenase: BEWA_006980.
* Oxalosuccinate <=> 2-Oxoglutarate. Oxalosuccinate <=> 2-Oxoglutarate + CO2 (R00268, EC 1.1.1.42). Catalysed by isocitrate dehydrogenase: BEWA_006980.
* 3-Phospho-D-glycerate <=> 3-Phospho-D-glyceroyl phosphate. ATP + 3-Phospho-D-glycerate <=> ADP + 3-Phospho-D-glyceroyl phosphate (R01512, EC 2.7.2.3). Catalysed by phosphoglycerate kinase: BEWA_041590.
* 3-Phospho-D-glyceroyl phosphate <=> D-Glyceraldehyde 3-phosphate. D-Glyceraldehyde 3-phosphate + Orthophosphate + NAD+ <=> 3-Phospho-D-glyceroyl phosphate + NADH + H+ (R01061, EC 1.2.1.12). Catalysed by glyceraldehyde 3-phosphate dehydrogenase (phosphorylating): BEWA_005950.
* D-Glyceraldehyde 3-phosphate <=> Glycerone phosphate (R01015, EC 5.3.1.1). Catalysed by triosephosphate isomerase (TIM): BEWA_008430, BEWA_009290.
* D-Glyceraldehyde 3-phosphate + Glycerone phosphate <=> D-Fructose 1,6-bisphosphate. D-Fructose 1,6-bisphosphate <=> Glycerone phosphate + D-Glyceraldehyde 3-phosphate (R01068, EC 4.1.2.13). Catalysed by fructose-bisphosphate aldolase, class I: BEWA_033730.
* D-Erythrose 4-phosphate + Glycerone phosphate <=> Sedoheptulose 1,7-bisphosphate. Sedoheptulose 1,7-bisphosphate <=> Glycerone phosphate + D-Erythrose 4-phosphate (R01829, EC 4.1.2.13). Catalysed by fructose-bisphosphate aldolase, class I: BEWA_033730.
* D-Ribose 5-phosphate <=> D-Ribulose 5-phosphate (R01056, EC 5.3.1.6). Catalysed by ribose 5-phosphate isomerase A: BEWA_053800.
* Glycine <=> L-Serine. 5,10-Methylenetetrahydrofolate + Glycine + H2O <=> Tetrahydrofolate + L-Serine (R00945, EC 2.1.2.1). Catalysed by glycine hydroxymethyltransferase: BEWA_030580.
* 2-Phospho-D-glycerate <=> Phosphoenolpyruvate. 2-Phospho-D-glycerate <=> Phosphoenolpyruvate + H2O (R00658, EC 4.2.1.11). Catalysed by enolase 1/2/3: BEWA_009590.
* D-Fructose 6-phosphate <=> alpha-D-Glucose 6-phosphate. alpha-D-Glucose 6-phosphate <=> D-Fructose 6-phosphate (R13199, EC 5.3.1.9). Catalysed by glucose-6-phosphate isomerase: BEWA_014640.
* alpha-D-Glucose 6-phosphate <=> beta-D-Glucose 6-phosphate (R02739, EC 5.3.1.9). Catalysed by glucose-6-phosphate isomerase: BEWA_014640.
* Acetate <=> Acetyl-CoA. ATP + Acetate + CoA <=> AMP + Diphosphate + Acetyl-CoA (R00235, EC 6.2.1.1). Catalysed by acetyl-CoA synthetase: BEWA_004870.
* D-Fructose 6-phosphate <=> D-Fructose 1,6-bisphosphate. ATP + D-Fructose 6-phosphate <=> ADP + D-Fructose 1,6-bisphosphate (R00756, EC 2.7.1.11). Catalysed by 6-phosphofructokinase: BEWA_023820.
* (S)-Malate <=> Oxaloacetate. (S)-Malate + Quinone <=> Oxaloacetate + Hydroquinone (R00361, EC 1.1.5.4). Catalysed by malate dehydrogenase (quinone): BEWA_052100.
* Succinate <=> Succinyl-CoA. ITP + Succinate + CoA <=> IDP + Orthophosphate + Succinyl-CoA (R00727, EC 6.2.1.4). Catalysed by succinyl-CoA synthetase alpha subunit: BEWA_009430; succinyl-CoA synthetase beta subunit: BEWA_037840.
* Pyruvate <=> Phosphoenolpyruvate. ATP + Pyruvate <=> ADP + Phosphoenolpyruvate (R00200, EC 2.7.1.40). Catalysed by pyruvate kinase: BEWA_007100, BEWA_018620.
* Pyruvate <=> Acetyl-CoA. Pyruvate + CoA + NAD+ <=> Acetyl-CoA + CO2 + NADH + H+ (R00209, EC 1.2.1.104). Catalysed by dihydrolipoyl dehydrogenase: BEWA_016060.
* L-Glutamate <=> 2-Oxoglutarate. L-Glutamate + NAD+ + H2O <=> 2-Oxoglutarate + Ammonia + NADH + H+ (R00243, EC 1.4.1.2). Catalysed by glutamate dehydrogenase: BEWA_011400.
* 2-Oxoglutarate <=> Succinyl-CoA. 2-Oxoglutarate + CoA + NAD+ <=> Succinyl-CoA + CO2 + NADH + H+ (R08549, EC 1.2.1.105). Catalysed by 2-oxoglutarate dehydrogenase E1 component: BEWA_047700; dihydrolipoyl dehydrogenase: BEWA_016060; 2-oxoglutarate dehydrogenase E2 component (dihydrolipoamide succinyltransferase): BEWA_031960.
* L-Glutamate <=> L-Glutamyl-tRNA(Glu). tRNA(Glu) + L-Glutamate + ATP <=> L-Glutamyl-tRNA(Glu) + Diphosphate + AMP (R05578, EC 6.1.1.17). Catalysed by glutamyl-tRNA synthetase: BEWA_038010, BEWA_042670.
* D-Ribose 5-phosphate <=> 5-Phospho-alpha-D-ribose 1-diphosphate. ATP + D-Ribose 5-phosphate <=> AMP + 5-Phospho-alpha-D-ribose 1-diphosphate (R01049, EC 2.7.6.1). Catalysed by ribose-phosphate pyrophosphokinase: BEWA_042070.
* L-Serine <=> 5,10-Methylenetetrahydromethanopterin. L-Serine + 5,6,7,8-Tetrahydromethanopterin <=> 5,10-Methylenetetrahydromethanopterin + Glycine + H2O (R09099, EC 2.1.2.1). Catalysed by glycine hydroxymethyltransferase: BEWA_030580.
* 2-Phospho-D-glycerate <=> 3-Phospho-D-glycerate (R01518, EC 5.4.2.11). Catalysed by 2,3-bisphosphoglycerate-dependent phosphoglycerate mutase: BEWA_009500.
* alpha-D-Glucose 6-phosphate <=> beta-D-Fructose 6-phosphate (R02740, EC 5.3.1.9). Catalysed by glucose-6-phosphate isomerase: BEWA_014640.
* D-Fructose 1-phosphate <=> Glycerone phosphate. D-Fructose 1-phosphate <=> Glycerone phosphate + D-Glyceraldehyde (R02568, EC 4.1.2.13). Catalysed by fructose-bisphosphate aldolase, class I: BEWA_033730.
* beta-D-Glucose <=> beta-D-Glucose 6-phosphate. ATP + beta-D-Glucose <=> ADP + beta-D-Glucose 6-phosphate (R01600, EC 2.7.1.1). Catalysed by hexokinase: BEWA_001960, BEWA_034110.
* alpha-D-Glucose <=> alpha-D-Glucose 6-phosphate. ATP + alpha-D-Glucose <=> ADP + alpha-D-Glucose 6-phosphate (R01786, EC 2.7.1.1). Catalysed by hexokinase: BEWA_001960, BEWA_034110.
* Benzoyl phosphate <=> Benzoate. Benzoyl phosphate + H2O <=> Benzoate + Orthophosphate (R01421, EC 3.6.1.7). Catalysed by acylphosphatase: BEWA_043260.
* 2,4-Diamino-6-nitrotoluene <=> 4-Acetamido-2-amino-6-nitrotoluene. 2,4-Diamino-6-nitrotoluene + Acetyl-CoA <=> 4-Acetamido-2-amino-6-nitrotoluene + CoA (R08036, EC 2.3.1.5). Catalysed by arylamine N-acetyltransferase: BEWA_013780.
